One subsystem of IJN1463EXP_duplicated (brsynth/damn_library), a genome-scale metabolic model of Pseudomonas putida KT2440: 4 reactions and 4 genes.
The model file names no subsystems; reactions are grouped by the subsystem or pathway that their identifiers have in BiGG, VMH, KEGG or MetaCyc, so a group may be only a fragment of its pathway.

- 2 Glyoxylate + H+ => 2-Hydroxy-3-oxopropanoate + CO2 in the cytosol. Glyoxalate carboligase (EC 4.1.1.47), encoded by gcl [PP_4297].
- ATP + (R)-Glycerate => 3-Phospho-D-glycerate + ADP + H+ in the cytosol. Glycerate kinase (EC 2.7.1.31), encoded by garK [PP_3178].
- Glyoxylate + H+ + Nicotinamide adenine dinucleotide - reduced => Glycolate + Nicotinamide adenine dinucleotide in the cytosol. Glycolate dehydrogenase (NAD) (EC 1.1.1.79, 1.1.1.26, 1.1.1.29), encoded by hprA [PP_0762].
- Glyoxylate + H+ + Nicotinamide adenine dinucleotide phosphate - reduced => Glycolate + Nicotinamide adenine dinucleotide phosphate in the cytosol. Glycolate dehydrogenase (NADP) (EC 1.1.1.79), encoded by ttuD [PP_4300].

Subsystem: Glyoxylate Metabolism